MetaCyc:assimilatory sulfate reduction IV in Arabidopsis thaliana
Subsystem of Model Exported from COBRA Toolbox (emilpaulitz/PCM), a genome-scale metabolic model of Arabidopsis thaliana. It holds 3 reactions and 9 genes.

reaction | equation | compartment | EC | gene rule | PMID
ATPSL_h: ATP sulfurylase | Adenosine 5-triphosphate + Sulfate + H+, proton => Diphosphate, Pyrophosphate + Adenosine 5-phosphosulfate | chloroplast | 2.7.7.4 | H0E87_003866 or H0E87_011357 or H0E87_018765 | -
R00509: ATP:adenylylsulfate 3'-phosphotransferase | Adenosine 5-triphosphate + 3 H+, proton + Adenosine 5-phosphosulfate => Adenosine 5-diphosphate + 3'-Phosphoadenylyl sulfate | chloroplast | 2.7.1.25 | APK or APK4 or AKN2 | -
SO3R_h: SO3 reductase | 7 H+, proton + Sulfite + 6 Reduced ferredoxin => 3 H2O, water + 6 Oxidized ferredoxin + Hydrosulfide | chloroplast | 1.8.7.1 | H0E87_001576 or H0E87_017758 or lcl_JACEGQ020000001.1_prot_KAH8520162.1_2129 | -

Genes: H0E87_003866, H0E87_011357, H0E87_018765, H0E87_001576, H0E87_017758, lcl_JACEGQ020000001.1_prot_KAH8520162.1_2129, APK, APK4, AKN2